Terpenoid backbone biosynthesis in Clostridium thermocellum (strain DSM 1313 / LMG 6656 / LQ8)
Subsystem of Path2Models BMID000000142707, a genome-scale metabolic model of Clostridium thermocellum (strain DSM 1313 / LMG 6656 / LQ8). It holds 15 reactions and 11 genes.
The model assigns no subsystems; reactions are grouped by the KEGG pathway of their KEGG reaction, so a group may be only a fragment of its pathway. Arrows are two-way because the pipeline did not curate directions.

- H(+) + pyruvate + D-glyceraldehyde 3-phosphate ⇌ CO(2) + 1-deoxy-D-xylulose 5-phosphate(2-) in the intracellular. 1-Deoxy-D-xylulose-5-phosphate pyruvate-lyase (carboxylating) (EC 2.2.1.7), encoded by Clo1313_1393. KEGG R05636.
- H(+) + NADPH + 1-deoxy-D-xylulose 5-phosphate(2-) ⇌ 2-C-methyl-D-erythritol 4-phosphate(2-) + NADP(+) in the intracellular. 1-Deoxy-D-xylulose-5-phosphate isomeroreductase (EC 1.1.1.267), encoded by Clo1313_1216. KEGG R05688.
- H(+) + diphosphate(3-) + 4-CDP-2-C-methyl-D-erythritol(2-) ⇌ H(+) + 2-C-methyl-D-erythritol 4-phosphate(2-) + CTP(3-) in the intracellular. CTP: 2-C-Methyl-D-erythritol 4-phosphate cytidylyltransferase (EC 2.7.7.60), encoded by Clo1313_0492. KEGG R05633.
- Dimethylallyl diphosphate + H2O + NADP(+) ⇌ H(+) + NADPH + 1-hydroxy-2-methyl-2-(E)-butenyl 4-diphosphate in the intracellular. dimethyallyl diphosphate:NADP+ oxidoreductase (EC 1.17.1.2), encoded by Clo1313_1510. KEGG R07219.
- H(+) + 2-C-methyl-D-erythritol 2,4-cyclic diphosphate(2-) + 2 reduced ferredoxin ⇌ 2 oxidized ferredoxin + H2O + 1-hydroxy-2-methyl-2-(E)-butenyl 4-diphosphate in the intracellular. (E)-4-hydroxy-3-methylbut-2-en-1-yl-diphosphate:oxidized ferredoxin oxidoreductase (hydrating) (EC 1.17.7.1), encoded by Clo1313_1218. KEGG R08689.
- Dimethylallyl diphosphate + H2O + NAD(+) ⇌ H(+) + NADH(2-) + 1-hydroxy-2-methyl-2-(E)-butenyl 4-diphosphate in the intracellular. R08210 (EC 1.17.1.2), encoded by Clo1313_1510. KEGG R08210.
- H2O + NADP(+) + Isopentenyl diphosphate ⇌ H(+) + NADPH + 1-hydroxy-2-methyl-2-(E)-butenyl 4-diphosphate in the intracellular. isopentenyl-diphosphate:NAD(P)+ oxidoreductase (EC 1.17.1.2), encoded by Clo1313_1510. KEGG R05884.
- H2O + NAD(+) + Isopentenyl diphosphate ⇌ H(+) + NADH(2-) + 1-hydroxy-2-methyl-2-(E)-butenyl 4-diphosphate in the intracellular. isopentenyl-diphosphate:NAD+ oxidoreductase (EC 1.17.1.2), encoded by Clo1313_1510. KEGG R08209.
- H(+) + 4-CDP-2-C-methyl-D-erythritol 2-phosphate + ADP ⇌ 4-CDP-2-C-methyl-D-erythritol(2-) + ATP in the intracellular. ATP:4-(Cytidine 5'-diphospho)-2-C-methyl-D-erythritol 2-phosphotransferase (EC 2.7.1.148), encoded by Clo1313_0034. KEGG R05634.
- 4-CDP-2-C-methyl-D-erythritol 2-phosphate ⇌ 2-C-methyl-D-erythritol 2,4-cyclic diphosphate(2-) + CMP in the intracellular. 2-Phospho-4-(cytidine 5'-diphospho)-2-C-methyl-D-erythritol CMP-lyase (cyclizing) (EC 4.6.1.12), encoded by Clo1313_0497. KEGG R05637.
- Dimethylallyl diphosphate + Isopentenyl diphosphate ⇌ Geranyl diphosphate + diphosphate(3-) in the intracellular. GPPSYN-RXN (EC 2.5.1.1, 2.5.1.10, 2.5.1.29), encoded by Clo1313_1390. KEGG R01658.
- Geranyl diphosphate + Isopentenyl diphosphate ⇌ diphosphate(3-) + Farnesyl diphosphate in the intracellular. Geranyl-diphosphate:isopentenyl-diphosphate geranyltrans-transferase (EC 2.5.1.1, 2.5.1.10, 2.5.1.29), encoded by Clo1313_1390. KEGG R02003.
- Farnesyl diphosphate + 8 Isopentenyl diphosphate ⇌ 8 diphosphate(3-) + Undecaprenyl diphosphate in the intracellular. (2E,6E)-farnesyl-diphosphate:isopentenyl-diphosphate cistransferase (adding 8 isopentenyl units) (EC 2.5.1.31), encoded by Clo1313_1214. KEGG R06447.
- Farnesyl diphosphate + Isopentenyl diphosphate ⇌ diphosphate(3-) + Geranylgeranyl diphosphate in the intracellular. trans,trans-Farnesyl-diphosphate:isopentenyl-diphosphate farnesyltranstransferase (EC 2.5.1.29), encoded by Clo1313_1390. KEGG R02061.
- Farnesyl diphosphate + 4 Isopentenyl diphosphate ⇌ 4 diphosphate(3-) + all-trans-Heptaprenyl diphosphate in the intracellular. (2E,6E)-farnesyl-diphosphate:isopentenyl-diphosphate farnesyltranstransferase (adding 4 isopentenyl units) (EC 2.5.1.30), encoded by Clo1313_1673 or Clo1313_1674. KEGG R09247.